A KEGG organism pathway
Organism: Burkholderia humptydooensis MSMB43 (Prokaryotes > Bacteria > Betaproteobacteria > Burkholderia)
Derived from the reference map by orthology, which does not show that the pathway is active here.

[Reaction sequence 1]
1) Oxaloacetate + Propanoyl-CoA <=> 2-Methylcitrate. 2-Methylcitrate + CoA <=> Propanoyl-CoA + Oxaloacetate + H2O (R00931, EC 2.3.3.5). Catalysed by 2-methylcitrate synthase: AQ610_20680.
2) 2-Methylcitrate => 2-Methyl-trans-aconitate. 2-Methylcitrate <=> 2-Methyl-trans-aconitate + H2O (R11263, EC 4.2.1.117). Catalysed by 2-methylcitrate dehydratase (2-methyl-trans-aconitate forming): AQ610_20685.
3) 2-Methyl-trans-aconitate <=> (Z)-But-2-ene-1,2,3-tricarboxylate (R11264, EC 5.3.3.-). Catalysed by 2-methylaconitate isomerase: AQ610_20690.
Alternative to steps 2-3: 2-Methylcitrate => (Z)-But-2-ene-1,2,3-tricarboxylate. 2-Methylcitrate <=> (Z)-But-2-ene-1,2,3-tricarboxylate + H2O (R04424, EC 4.2.1.79). Catalysed by 2-methylcitrate dehydratase: AQ610_20405, prpD (AQ610_22020).
4) (Z)-But-2-ene-1,2,3-tricarboxylate <=> (2S,3R)-3-Hydroxybutane-1,2,3-tricarboxylate. (2S,3R)-3-Hydroxybutane-1,2,3-tricarboxylate <=> (Z)-But-2-ene-1,2,3-tricarboxylate + H2O (R04425, EC 4.2.1.99). Catalysed by aconitate hydratase A / 2-methylisocitrate dehydratase: AQ610_12585, acnA (AQ610_22015).
5) (2S,3R)-3-Hydroxybutane-1,2,3-tricarboxylate <=> Succinate. (2S,3R)-3-Hydroxybutane-1,2,3-tricarboxylate <=> Pyruvate + Succinate (R00409, EC 4.1.3.30). Catalysed by isocitrate/methylisocitrate lyase: AQ610_07275; methylisocitrate lyase: prpB (AQ610_20675).
6) Succinate => Fumarate. Quinone + Succinate <=> Hydroquinone + Fumarate (R02164, EC 1.3.5.1). Catalysed by succinate dehydrogenase flavoprotein subunit: AQ610_22055; succinate dehydrogenase iron-sulfur subunit: sdhB (AQ610_22060); succinate dehydrogenase cytochrome b subunit: AQ610_22045; succinate dehydrogenase membrane anchor subunit: AQ610_22050.
7) Fumarate => (S)-Malate. (S)-Malate <=> Fumarate + H2O (R01082, EC 4.2.1.2). Catalysed by fumarate hydratase, class I: AQ610_21490; fumarate hydratase, class II: AQ610_05885.
8) (S)-Malate => Oxaloacetate. (S)-Malate + NAD+ <=> Oxaloacetate + NADH + H+ (R00342, EC 1.1.1.37). Catalysed by malate dehydrogenase: AQ610_22035.

[Further reactions]
Propenoyl-CoA <=> 3-Hydroxypropionyl-CoA. 3-Hydroxypropionyl-CoA <=> Propenoyl-CoA + H2O (R03045, EC 4.2.1.17). Catalysed by enoyl-CoA hydratase: AQ610_02530; 3-hydroxyacyl-CoA dehydrogenase / enoyl-CoA hydratase / 3-hydroxybutyryl-CoA epimerase: AQ610_00095.
3-Oxopropanoate => Acetyl-CoA. 3-Oxopropanoate + CoA + NAD+ <=> Acetyl-CoA + CO2 + NADH + H+ (R00705, EC 1.2.1.18, 1.2.1.27). Catalysed by malonate-semialdehyde dehydrogenase (acetylating) / methylmalonate-semialdehyde dehydrogenase: AQ610_00470, AQ610_26960, AQ610_27645.
3-Oxopropanoate => Acetyl-CoA. 3-Oxopropanoate + CoA + NADP+ <=> Acetyl-CoA + CO2 + NADPH + H+ (R00706, EC 1.2.1.18). Catalysed by malonate-semialdehyde dehydrogenase (acetylating) / methylmalonate-semialdehyde dehydrogenase: AQ610_00470, AQ610_26960, AQ610_27645.
Propanoyl-CoA <=> Propionyladenylate. Propionyladenylate + CoA <=> AMP + Propanoyl-CoA (R00926, EC 6.2.1.1). Catalysed by acetyl-CoA synthetase: AQ610_11680, AQ610_21505, AQ610_27650.
Propionyladenylate <=> Propanoate. ATP + Propanoate <=> Diphosphate + Propionyladenylate (R01354, EC 6.2.1.1). Catalysed by acetyl-CoA synthetase: AQ610_11680, AQ610_21505, AQ610_27650.
Propanoyl phosphate <=> Propanoyl-CoA. Propanoyl-CoA + Orthophosphate <=> Propanoyl phosphate + CoA (R00921, EC 2.3.1.8). Catalysed by phosphate acetyltransferase: AQ610_30215.
Thiamin diphosphate + 2-Oxobutanoate => 2-(alpha-Hydroxypropyl)thiamine diphosphate. 2-Oxobutanoate + Thiamin diphosphate <=> 2-(alpha-Hydroxypropyl)thiamine diphosphate + CO2 (R10996, EC 1.2.4.4). Catalysed by 2-oxoisovalerate dehydrogenase E1 component subunit alpha: AQ610_20240, AQ610_31290; 2-oxoisovalerate dehydrogenase E1 component subunit beta: AQ610_20245, AQ610_31285.
2-(alpha-Hydroxypropyl)thiamine diphosphate + Enzyme N6-(lipoyl)lysine <=> Enzyme N6-(S-propyldihydrolipoyl)lysine + Thiamin diphosphate (R10997, EC 1.2.4.4). Catalysed by 2-oxoisovalerate dehydrogenase E1 component subunit alpha: AQ610_20240, AQ610_31290; 2-oxoisovalerate dehydrogenase E1 component subunit beta: AQ610_20245, AQ610_31285.
Enzyme N6-(S-propyldihydrolipoyl)lysine => Enzyme N6-(dihydrolipoyl)lysine + Propanoyl-CoA. Propanoyl-CoA + Enzyme N6-(dihydrolipoyl)lysine <=> CoA + Enzyme N6-(S-propyldihydrolipoyl)lysine (R10998, EC 2.3.1.168). Catalysed by 2-oxoisovalerate dehydrogenase E2 component (dihydrolipoyl transacylase): AQ610_20250, AQ610_31280.
Enzyme N6-(dihydrolipoyl)lysine => Enzyme N6-(lipoyl)lysine. Enzyme N6-(dihydrolipoyl)lysine + NAD+ <=> Enzyme N6-(lipoyl)lysine + NADH + H+ (R07618, EC 1.8.1.4). Catalysed by dihydrolipoyl dehydrogenase: AQ610_06795, AQ610_10715, AQ610_31275.
Propanoate <=> Propanoyl phosphate. ATP + Propanoate <=> ADP + Propanoyl phosphate (R01353, EC 2.7.2.1). Catalysed by acetate kinase: AQ610_30220.
3-Oxopropanoate <=> beta-Alanine. L-Alanine + 3-Oxopropanoate <=> Pyruvate + beta-Alanine (R00907, EC 2.6.1.18). Catalysed by beta-alanine--pyruvate transaminase: AQ610_04650, AQ610_26965.
beta-Alanine <=> 3-Oxopropanoate. beta-Alanine + 2-Oxoglutarate <=> 3-Oxopropanoate + L-Glutamate (R00908, EC 2.6.1.19). Catalysed by 4-aminobutyrate aminotransferase: AQ610_21045.
Acetyl-CoA => Malonyl-CoA. ATP + Acetyl-CoA + HCO3- <=> ADP + Orthophosphate + Malonyl-CoA (R00742, EC 6.4.1.2). Catalysed by acetyl-CoA carboxylase, biotin carboxylase subunit: AQ610_02990; acetyl-CoA carboxylase carboxyl transferase subunit alpha: AQ610_07085, AQ610_26990; acetyl-CoA carboxylase carboxyl transferase subunit beta: AQ610_22160; acetyl-CoA carboxylase biotin carboxyl carrier protein: AQ610_02995.
(S)-Methylmalonate semialdehyde => Propanoyl-CoA. (S)-Methylmalonate semialdehyde + CoA + NAD+ <=> Propanoyl-CoA + CO2 + NADH + H+ (R00935, EC 1.2.1.27). Catalysed by malonate-semialdehyde dehydrogenase (acetylating) / methylmalonate-semialdehyde dehydrogenase: AQ610_00470, AQ610_26960, AQ610_27645.
Succinate <=> Succinyl-CoA. ATP + Succinate + CoA <=> ADP + Orthophosphate + Succinyl-CoA (R00405, EC 6.2.1.5). Catalysed by succinyl-CoA synthetase alpha subunit: AQ610_15210; succinyl-CoA synthetase beta subunit: sucC (AQ610_15215).
Glycerone phosphate => Methylglyoxal. Glycerone phosphate <=> Methylglyoxal + Orthophosphate (R01016, EC 4.2.3.3). Catalysed by methylglyoxal synthase: AQ610_13330.

The pathway described above: Propanoate metabolism - Burkholderia humptydooensis MSMB43
KEGG pathway bud00640
Class: Metabolism > Carbohydrate metabolism

[Modules complete in this genome]
Methylcitrate cycle (M00982)
